Reactions with no subsystem in an organism or community that the file does not name
Subsystem of JX_bin_15_pep (JianfengLiu1/Biohydrogen_GEMs_iMeta), a genome-scale metabolic model of an organism or community that the file does not name. It holds 132 reactions and 5 genes.

reaction | equation | compartment | EC | gene rule | PMID
ANSN: Anthranilate synthase (NH3) | Chorismate + Ammonia → Anthranilate + H2O + Pyruvate | cytosol | - | JX_bin_15_GM000088 | -
ACLSa_1: Pyruvate acetaldehydetransferase (decarboxylating) | 2 H+ + Pyruvate + Thiamine diphosphate → 2-(alpha-Hydroxyethyl)thiamine diphosphate + CO2 | cytosol | - | JX_bin_15_GM000381 | -
ACHBS2: 2-aceto-2-hydroxybutanoate synthase | 2-(alpha-Hydroxyethyl)thiamine diphosphate + 2-Oxobutanoate → (S)-2-Aceto-2-hydroxybutanoate + H+ + Thiamine diphosphate | cytosol | - | JX_bin_15_GM000381 | -
Growth: Biomass reaction | 0.000223 10-Formyltetrahydrofolate + 0.513689 L-Alanine + 0.000223 S-Adenosyl-L-methionine + 0.295792 L-Arginine + 0.241055 L-Asparagine + 0.241055 L-Aspartate + 54.1248 ATP + 0.005205 Calcium + 0.005205 Chloride + 0.000576 CoA + 0.0001 Co2+ + 0.133508 CTP + 0.000709 Copper + 0.09158 L-Cysteine + 0.026166 DATP + 0.027017 DCTP + 0.027017 DGTP + 0.026166 DTTP + 0.000223 FAD + 0.006715 Fe2+ + 0.007808 Iron (Fe3+) + 0.26316 L-Glutamine + 0.26316 L-Glutamate + 0.612638 Glycine + 0.215096 GTP + 48.6015 H2O + 0.094738 L-Histidine + 0.290529 L-Isoleucine + 0.195193 Potassium + 0.450531 L-Leucine + 0.343161 L-Lysine + 0.153686 L-Methionine + 0.008675 Magnesium + 0.000223 5,10-Methylenetetrahydrofolate + 0.000691 Manganese + 0.0001 Menaquinol 8 + 0.001831 NAD+ + 0.000447 NADP+ + 0.185265 L-Phenylalanine + 0.221055 L-Proline + 0.000223 Pyridoxal 5'-phosphate + 0.000223 Riboflavin C17H20N4O6 + 0.215792 L-Serine + 0.004338 Sulfate + 0.000223 5,6,7,8-Tetrahydrofolate + 0.000223 Thiamine diphosphate + 0.253687 L-Threonine + 0.056843 L-Tryptophan + 0.137896 L-Tyrosine + 0.1 Undecaprenyl-diphospho-N-acetylmuramoyl-(N-acetylglucosamine)-L-ala-D-glu-meso-2,6-diaminopimeloyl-D-ala-D-ala + 0.144104 UTP + 0.423162 L-Valine + 0.000341 Zinc → 53.95 ADP + 53.95 H+ + 53.9457 Phosphate + 0.773903 Diphosphate | cytosol | - | - | -
ACLSb_1: Acetolactate synthase | 2-(alpha-Hydroxyethyl)thiamine diphosphate + Pyruvate → (S)-2-Acetolactate + H+ + Thiamine diphosphate | cytosol | - | JX_bin_15_GM000381 | -
GLNS_1: Glutamine synthetase | ATP + L-Glutamate + Ammonia → ADP + L-Glutamine + Phosphate | cytosol | - | JX_bin_15_GM001180 | -
GOR1: Glycine oxidoreductase (NADH) | Glyoxylate + 2 H+ + NADH + Ammonia → Glycine + H2O + NAD+ | cytosol | - | - | -
NOR_syn_1: Ferredoxin-Nitrite Reductase | 6 Reduced ferredoxin + 7 H+ + Nitrite → 6 Oxidized ferredoxin + 2 H2O + Ammonia | cytosol | - | - | -
NOX: NADH oxidase | H+ + NADH + O2 → Hydrogen peroxide + NAD+ | cytosol | 1.6.3.1, 1.6.3.3 | JX_bin_15_GM000311 | -
PSTA: Phosphoserine aminotransferase | 3-Phosphohydroxypyruvate + L-Glutamate ⇌ 2-Oxoglutarate + O-Phospho-L-serine | cytosol | - | - | -
PSP_1: O-phospho-L-serine phosphohydrolase | H2O + O-Phospho-L-serine → Phosphate + L-Serine | cytosol | - | - | -
TMDK2: Thymidine kinase GTPThymidine | GTP + Thymidine → DTMP + GDP + H+ | cytosol | - | JX_bin_15_GM001242 | -
EX_2ameph_e | 2-Aminoethylphosphonate ⇌ | extracellular space | - | - | -
EX_4abz_e: 4 Aminobenzoate exchange | 4-Aminobenzoate ⇌ | extracellular space | - | - | -
EX_4hba_e: 4-Hydroxy-benzyl alcohol exchange | 4-Hydroxy-benzyl alcohol ⇌ | extracellular space | - | - | -
EX_6pgc_e: 6 Phospho D gluconate exchange | 6-Phospho-D-gluconate ⇌ | extracellular space | - | - | -
EX_LalaDgluMdapDala_e: L-alanine-D-glutamate-meso-2,6-diaminoheptanedioate-D-alanine exchange | L-alanine-D-glutamate-meso-2,6-diaminoheptanedioate-D-alanine ⇌ | extracellular space | - | - | -
EX_abg4_e | 4-aminobenzoate-glutamate ⇌ | extracellular space | - | - | -
EX_abt__L_e: L Arabinitol exchange | L Arabinitol ⇌ | extracellular space | - | - | -
EX_abt_e: L Arabinitol exchange | L Arabinitol ⇌ | extracellular space | - | - | -
EX_acac_e: Acetoacetate exchange | Acetoacetate ⇌ | extracellular space | - | - | -
EX_acald_e: Acetaldehyde exchange | Acetaldehyde ⇌ | extracellular space | - | - | -
EX_acgam_e: N-Acetyl-D-glucosamine exchange | N-Acetyl-D-glucosamine ⇌ | extracellular space | - | - | -
EX_acmana_e: N-Acetyl-D-mannosamine exchange | N-Acetyl-D-mannosamine ⇌ | extracellular space | - | - | -
EX_actn__R_e: EX actn R LPAREN e RPAREN | R Acetoin ⇌ | extracellular space | - | - | -
EX_ade_e: Adenine exchange | Adenine ⇌ | extracellular space | - | - | -
EX_airs_e: Aminoimidazole riboside exchange | Aminoimidazole-riboside ⇌ | extracellular space | - | - | -
EX_ala_L_asp__L_e: Ala L asp L exchange | Ala L asp L ⇌ | extracellular space | - | - | -
EX_ala_L_glu__L_e: Ala L glu L exchange | Ala L glu L ⇌ | extracellular space | - | - | -
EX_ala__D_e: D-Alanine exchange | D-Alanine ⇌ | extracellular space | - | - | -
EX_ala__L_e: L-Alanine exchange | L-Alanine ⇌ | extracellular space | - | - | -
EX_ala_gln_e: Ala-gln exchange | Ala-Gln ⇌ | extracellular space | - | - | -
EX_anhgm_e: N-Acetyl-D-glucosamine(anhydrous)N-Acetylmuramic acid exchange | N-Acetyl-D-glucosamine(anhydrous)N-Acetylmuramic acid ⇌ | extracellular space | - | - | -
EX_arbt6p_e: 4-Hydroxy-benzyl alcohol exchange | Arbutin 6-phosphate ⇌ | extracellular space | - | - | -
EX_arbt_e: Arbutin exchange | Arbutin ⇌ | extracellular space | - | - | -
EX_arg__L_e: L-Arginine exchange | L-Arginine ⇌ | extracellular space | - | - | -
EX_asn__L_e: L-Asparagine exchange | L-Asparagine ⇌ | extracellular space | - | - | -
EX_asp__L_e: L-Aspartate exchange | L-Aspartate ⇌ | extracellular space | - | - | -
EX_btn_e: Biotin exchange | Biotin ⇌ | extracellular space | - | - | -
EX_bz_e: Benzoate exchange | Benzoate ⇌ | extracellular space | - | - | -
EX_ca2_e: Calcium exchange | Calcium ⇌ | extracellular space | 3.6.3.8 | - | -
EX_chol_e: Choline exchange | Choline ⇌ | extracellular space | - | - | -
EX_cit_e: Citrate exchange | Citrate ⇌ | extracellular space | - | - | -
EX_cl_e: Chloride exchange | Chloride ⇌ | extracellular space | - | - | -
EX_co2_e: CO2 exchange | CO2 ⇌ | extracellular space | - | - | -
EX_co_e: EX co LPAREN e RPAREN | Carbon monoxide ⇌ | extracellular space | - | - | -
EX_coa_e: EX coa LPAREN e RPAREN | CoA ⇌ | extracellular space | - | - | -
EX_cobalt2_e: Co2+ exchange | Co2+ ⇌ | extracellular space | - | - | -
EX_cu2_e: Cu2+ exchange | Copper ⇌ | extracellular space | - | - | -
EX_cys__L_e: L-Cysteine exchange | L-Cysteine ⇌ | extracellular space | - | - | -
EX_fad_e: Exchange of Flavin adenine dinucleotide oxidized | FAD ⇌ | extracellular space | - | - | -
EX_fe2_e: Fe2+ exchange | Fe2+ ⇌ | extracellular space | - | - | -
EX_fe3_e: Fe3+ exchange | Iron (Fe3+) ⇌ | extracellular space | - | - | -
EX_fe3dcit_e: Fe(III)dicitrate exchange | Fe(III)dicitrate ⇌ | extracellular space | - | - | -
EX_fe3pyovd_kt_e: Ferrypyoverdine  P putida KT2440 specific  exchange | Ferrypyoverdine P putida KT2440 specific ⇌ | extracellular space | - | - | -
EX_fol_e: EX fol LPAREN e RPAREN | Folate ⇌ | extracellular space | - | - | -
EX_for_e: Formate exchange | Formate ⇌ | extracellular space | - | - | -
EX_fru_e: D-Fructose exchange | D-Fructose ⇌ | extracellular space | - | - | -
EX_gal_e: D-Galactose exchange | D-Galactose ⇌ | extracellular space | - | - | -
EX_gam_e: D-Glucosamine exchange | D-Glucosamine ⇌ | extracellular space | - | - | -
EX_glc__D_e: D-Glucose exchange | D-Glucose ⇌ | extracellular space | - | - | -
EX_gln__L_e: L-Glutamine exchange | L-Glutamine ⇌ | extracellular space | - | - | -
EX_glu__L_e: L-Glutamate exchange | L-Glutamate ⇌ | extracellular space | - | - | -
EX_gly_asp__L_e: Gly asp L exchange | Gly asp L ⇌ | extracellular space | - | - | -
EX_gly_cys_e: Gly-cys exchange | Gly-Cys ⇌ | extracellular space | - | - | -
EX_gly_e: Glycine exchange | Glycine ⇌ | extracellular space | - | - | -
EX_gly_met_e: Gly-met exchange | Gly-Met ⇌ | extracellular space | - | - | -
EX_gly_phe_e: Gly-Phe exchange | Gly-Phe ⇌ | extracellular space | - | - | -
EX_gly_tyr_e: Gly-tyr exchange | Gly-Tyr ⇌ | extracellular space | - | - | -
EX_glyb_e: Glycine betaine exchange | Glycine betaine ⇌ | extracellular space | - | - | -
EX_glyglygln_e | Glycine-glycine-glutamine tripeptide ⇌ | extracellular space | - | - | -
EX_gmp_e: GMP exchange | GMP ⇌ | extracellular space | - | - | -
EX_gthrd_e: Reduced glutathione exchange | Reduced glutathione ⇌ | extracellular space | - | - | -
EX_h2_e: H2 exchange | Hydrogen ⇌ | extracellular space | - | - | -
EX_h2o2_e: Hydrogen peroxide exchange | Hydrogen peroxide ⇌ | extracellular space | - | - | -
EX_h2o_e: H2O exchange | H2O ⇌ | extracellular space | - | - | -
EX_h2s_e: Hydrogen sulfide exchange | Hydrogen sulfide ⇌ | extracellular space | - | - | -
EX_h_e: H+ exchange | H+ ⇌ | extracellular space | - | - | -
EX_his__L_e: L-Histidine exchange | L-Histidine ⇌ | extracellular space | - | - | -
EX_ile__L_e: L-Isoleucine exchange | L-Isoleucine ⇌ | extracellular space | - | - | -
EX_k_e: K+ exchange | Potassium ⇌ | extracellular space | - | - | -
EX_lac__D_e: D-lactate exchange | D-Lactate ⇌ | extracellular space | - | - | -
EX_lac__L_e: L-Lactate exchange | L-Lactate ⇌ | extracellular space | - | - | -
EX_leu__L_e: L-Leucine exchange | L-Leucine ⇌ | extracellular space | - | - | -
EX_lipoate_e: Lipoate exchange | Lipoate ⇌ | extracellular space | - | - | -
EX_lys__L_e: L-Lysine exchange | L-Lysine ⇌ | extracellular space | - | - | -
EX_mal__L_e: L-Malate exchange | L-Malate ⇌ | extracellular space | - | - | -
EX_meoh_e: Methanol exchange | Methanol ⇌ | extracellular space | - | - | -
EX_met_L_ala__L_e: Met L ala L exchange | Met L ala L C8H16N2O3S ⇌ | extracellular space | - | - | -
EX_met__D_e: D-Methionine exchange | D-Methionine ⇌ | extracellular space | - | - | -
EX_met__L_e: L-Methionine exchange | L-Methionine ⇌ | extracellular space | - | - | -
EX_mg2_e: Mg exchange | Magnesium ⇌ | extracellular space | - | - | -
EX_mn2_e: Mn2+ exchange | Manganese ⇌ | extracellular space | - | - | -
EX_mnl_e: D-Mannitol exchange | D-Mannitol ⇌ | extracellular space | - | - | -
EX_nac_e: Nicotinate exchange | Nicotinate ⇌ | extracellular space | - | - | -
EX_nh4_e: Ammonia exchange | Ammonium ⇌ | extracellular space | - | - | -
EX_nmn_e: NMN exchange | NMN ⇌ | extracellular space | - | - | -
EX_no2_e: Nitrite exchange | Nitrite ⇌ | extracellular space | - | - | -
EX_o2_e: O2 exchange | O2 ⇌ | extracellular space | - | - | -
EX_ocdcea_e: Octadecenoate (n-C18:1) exchange | Octadecenoate (n-C18:1) ⇌ | extracellular space | - | - | -
EX_oxa_e: Oxalate exchange | Oxalate ⇌ | extracellular space | - | - | -
EX_phe__L_e: L-Phenylalanine exchange | L-Phenylalanine ⇌ | extracellular space | - | - | -
EX_pi_e: Phosphate exchange | Phosphate ⇌ | extracellular space | - | - | -
EX_pnto__R_e: (R)-Pantothenate exchange | (R)-Pantothenate ⇌ | extracellular space | - | - | -
EX_ppa_e: Propionate exchange | Propionate (n-C3:0) ⇌ | extracellular space | - | - | -
EX_ppal_e: Propanal exchange | Propanal ⇌ | extracellular space | - | - | -
EX_ppap_e: Propanoyl phosphate exchange | Propanoyl phosphate ⇌ | extracellular space | - | - | -
EX_pro__L_e: L-Proline exchange | L-Proline ⇌ | extracellular space | - | - | -
EX_prohisglu_e | Proline-histidine-glutamine tripeptide ⇌ | extracellular space | - | - | -
EX_ptrc_e: Putrescine exchange | Putrescine ⇌ | extracellular space | - | - | -
EX_pyovd_kt_e: Pyoverdine  P putida specific  exchange | Pyoverdine P putida specific ⇌ | extracellular space | - | - | -
EX_ribflv_e: Riboflavin exchange | Riboflavin C17H20N4O6 ⇌ | extracellular space | - | - | -
EX_s_e: EX s LPAREN e RPAREN | Sulfur ⇌ | extracellular space | - | - | -
EX_ser__L_e: L-Serine exchange | L-Serine ⇌ | extracellular space | - | - | -
EX_so4_e: Sulfate exchange | Sulfate ⇌ | extracellular space | - | - | -
EX_succ_e: Succinate exchange | Succinate ⇌ | extracellular space | - | - | -
EX_tartr__L_e: L-tartrate exchange | L-tartrate ⇌ | extracellular space | - | - | -
EX_thm_e: Thiamin exchange | Thiamin ⇌ | extracellular space | - | - | -
EX_thr__L_e: L-Threonine exchange | L-Threonine ⇌ | extracellular space | - | - | -
EX_tmam_e | Trimethylamine ⇌ | extracellular space | - | - | -
EX_tre6p_e: Alpha,alpha'-Trehalose 6-phosphate exchange | Alpha,alpha'-Trehalose 6-phosphate ⇌ | extracellular space | - | - | -
EX_tre_e: Trehalose exchange | Trehalose ⇌ | extracellular space | - | - | -
EX_trp__L_e: L-Tryptophan exchange | L-Tryptophan ⇌ | extracellular space | - | - | -
EX_tsul_e: Thiosulfate exchange | Thiosulfate ⇌ | extracellular space | - | - | -
EX_ttdca_e: Tetradecanoate (n-C14:0) exchange | Tetradecanoate (n-C14:0) ⇌ | extracellular space | - | - | -
EX_tyr__L_e: L-Tyrosine exchange | L-Tyrosine ⇌ | extracellular space | - | - | -
EX_udcpdp_e: Undecaprenyl diphosphate exchange | Undecaprenyl diphosphate ⇌ | extracellular space | - | - | -
EX_udcpp_e: Undecaprenyl phosphate exchange | Undecaprenyl phosphate ⇌ | extracellular space | - | - | -
EX_ura_e: Uracil exchange | Uracil ⇌ | extracellular space | - | - | -
EX_val__L_e: L-Valine exchange | L-Valine ⇌ | extracellular space | - | - | -
EX_xan_e: Xanthine exchange | Xanthine ⇌ | extracellular space | - | - | -
EX_zn2_e: Zinc exchange | Zinc ⇌ | extracellular space | - | - | -

Genes: JX_bin_15_GM000381, JX_bin_15_GM000088, JX_bin_15_GM001180, JX_bin_15_GM000311, JX_bin_15_GM001242